EMBL GEMs Bacteroides ovatus ATCC 8483: Histidine metabolism
Organism: Bacteroides ovatus ATCC 8483
14 reactions and 14 genes.
The model file names no subsystems; reactions are grouped by the subsystem or pathway that their identifiers have in BiGG, VMH, KEGG or MetaCyc, so a group may be only a fragment of its pathway.

1. N-Formyl-L-glutamate amidohydrolase (NFORGLUAH), EC 3.5.1.68
   H2O + N-Formyl-L-glutamate -> Formate + L-Glutamate + 2 H+  (cytosol)

2. Histidinol-phosphate transaminase (HSTPT), EC 2.6.1.9
   L-Glutamate + 3-(Imidazol-4-yl)-2-oxopropyl phosphate -> 2-Oxoglutarate + L-Histidinol phosphate  (cytosol)
   Genes: hisC [WP_004296906_1] or Bovatus_RS17070 [WP_004298294_1]

3. Histidinol-phosphatase (HISTP), EC 3.1.3.15
   H2O + L-Histidinol phosphate -> L-Histidinol + Phosphate  (cytosol)
   Genes: Bovatus_RS13950 [WP_004296435_1] or hisB [WP_004296905_1] or Bovatus_RS07645 [WP_004304183_1]

4. Histidinol dehydrogenase (HISTD), EC 1.1.1.23
   H2O + L-Histidinol + 2 Nicotinamide adenine dinucleotide -> 3 H+ + L-Histidine + 2 Nicotinamide adenine dinucleotide - reduced  (cytosol)
   Genes: hisD [WP_004296907_1]

5. Histidase r (HISDr), EC 4.3.1.3
   L-Histidine -> Ammonium + Urocanate  (cytosol)
   Genes: hutH [WP_004296315_1]

6. Urocanase (URCN), EC 4.2.1.49
   H2O + Urocanate -> 4-Imidazolone-5-propanoate  (cytosol)
   Genes: Bovatus_RS13375 [WP_004296319_1]

7. Imidazolonepropionase (IZPN), EC 3.5.2.7
   H2O + 4-Imidazolone-5-propanoate -> H+ + N-Formimidoyl-L-glutamate  (cytosol)
   Genes: hutI [WP_004296317_1]

8. Phosphoribosylpyrophosphate synthetase (PRPPS), EC 2.7.6.1
   ATP + Alpha-D-Ribose 5-phosphate <-> AMP + H+ + 5-Phospho-alpha-D-ribose 1-diphosphate  (cytosol)
   Genes: Bovatus_RS04265 [WP_004295826_1]

9. ATP phosphoribosyltransferase (ATPPRT), EC 2.4.2.17
   ATP + 5-Phospho-alpha-D-ribose 1-diphosphate -> Diphosphate + 1-(5-Phosphoribosyl)-ATP  (cytosol)
   Genes: hisG [WP_004296908_1]

10. Phosphoribosyl-ATP pyrophosphatase (PRATPP), EC 3.6.1.31
   H2O + 1-(5-Phosphoribosyl)-ATP -> H+ + Diphosphate + 1-(5-Phosphoribosyl)-AMP  (cytosol)
   Genes: hisIE [WP_004297045_1]

11. Phosphoribosyl-AMP cyclohydrolase (PRAMPC), EC 3.5.4.19
   H2O + 1-(5-Phosphoribosyl)-AMP -> 1-(5-Phosphoribosyl)-5-[(5-phosphoribosylamino)methylideneamino]imidazole-4-carboxamide  (cytosol)
   Genes: hisIE [WP_004297045_1]

12. 1-(5-phosphoribosyl)-5-[(5-phosphoribosylamino)methylideneamino)imidazole-4-carboxamide isomerase (PRMICI), EC 5.3.1.16
   1-(5-Phosphoribosyl)-5-[(5-phosphoribosylamino)methylideneamino]imidazole-4-carboxamide <-> 5-[(5-phospho-1-deoxyribulos-1-ylamino)methylideneamino]-1-(5-phosphoribosyl)imidazole-4-carboxamide  (cytosol)
   Genes: hisA [WP_004297047_1]

13. Imidazole-glycerol-3-phosphate synthase (IG3PS), EC 4.1.3.-
   L-Glutamine + 5-[(5-phospho-1-deoxyribulos-1-ylamino)methylideneamino]-1-(5-phosphoribosyl)imidazole-4-carboxamide -> 5-Amino-1-(5-Phospho-D-ribosyl)imidazole-4-carboxamide + D-erythro-1-(Imidazol-4-yl)glycerol 3-phosphate + L-Glutamate + H+  (cytosol)
   Genes: hisF [WP_004297046_1]

14. Imidazoleglycerol-phosphate dehydratase (IGPDH), EC 4.2.1.19
   D-erythro-1-(Imidazol-4-yl)glycerol 3-phosphate -> H2O + 3-(Imidazol-4-yl)-2-oxopropyl phosphate  (cytosol)
   Genes: hisB [WP_004296905_1]